One subsystem of Genome-scale model of Yarrowia lipolytica W29 (yhong075-sketch/iyali26_gem), a genome-scale metabolic model of Yarrowia lipolytica: 9 reactions and 9 genes.

reaction | equation | compartment | EC | gene rule | PMID
phosphatidylinositol N-acetylglucosaminyltransferase, GPI-anchor assembly, step 1 | UDP-N-acetyl-alpha-D-glucosamine [cytoplasm] + 1-phosphatidyl-1D-myo-inositol [endosomal membrane] + 2 H+_p+1 [cytoplasm] -> UDP [cytoplasm] + 6-(N-acetyl-alpha-D-glucosaminyl)-1-phosphatidyl-1D-myo-inositol [endoplasmic reticulum] | several | 2.4.1.198 | - | -
GPI-anchor assembly, step 2 | H2O + 6-(N-acetyl-alpha-D-glucosaminyl)-1-phosphatidyl-1D-myo-inositol <-> H+_p+1 + 6-(alpha-D-glucosaminyl)-1-phosphatidyl-1D-myo-inositol + acetate | endoplasmic reticulum | 3.5.1.89 | YALI1_E25932g | -
acylation of GPI inositol at 2 position, GPI-anchor assembly, step 3 | 6-(alpha-D-glucosaminyl)-1-phosphatidyl-1D-myo-inositol + palmitoyl-CoA <-> 6-(alpha-D-glucosaminyl)-O-acyl-1-phosphatidyl-1D-myo-inositol + coenzyme A | endoplasmic reticulum | 2.3.-.- | COBRAProtein101 | -
GPI-anchor assembly, step 5 | 6-(alpha-D-glucosaminyl)-O-acyl-1-phosphatidyl-1D-myo-inositol + dolichyl D-mannosyl phosphate <-> dolichyl phosphate + 6-O-[alpha-D-mannosyl-(1-4)-alpha-D-glucosaminyl]-O-acyl-1-phosphatidyl-1D-myo-inositol | endoplasmic reticulum | - | COBRAProtein399 and COBRAProtein400 | -
GPI-anchor assembly, step 7 | dolichyl D-mannosyl phosphate + 6-O-{2-O-[(2-aminoethyl)phosphoryl]-alpha-D-mannosyl-(1-4)-alpha-D-glucosaminyl}-O-acyl-1-phosphatidyl-1D-myo-inositol <-> dolichyl phosphate + 6-O-{alpha-D-mannosyl-(1-6)-2-O-[(2-aminoethyl)phosphoryl]-alpha-D-mannosyl-(1-4)-alpha-D-glucosaminyl}-O-acyl-1-phosphatidyl-1D-myo-inositol | endoplasmic reticulum | 2.4.1.- | COBRAProtein402 | -
GPI-anchor assembly, step 8 | dolichyl D-mannosyl phosphate + 6-O-{alpha-D-mannosyl-(1-6)-2-O-[(2-aminoethyl)phosphoryl]-alpha-D-mannosyl-(1-4)-alpha-D-glucosaminyl}-O-acyl-1-phosphatidyl-1D-myo-inositol <-> 6-O-{alpha-D-mannosyl-(1-2)-alpha-D-mannosyl-(1-6)-2-O-[(2-aminoethyl)phosphoryl]-alpha-D-mannosyl-(1-4)-alpha-D-glucosaminyl}-O-acyl-1-phosphatidyl-1D-myo-inositol + dolichyl phosphate | endoplasmic reticulum | 2.4.1.- | COBRAProtein403 | -
GPI-anchor assembly, step 9 | phosphatidylethanolamine + 6-O-{alpha-D-mannosyl-(1-2)-alpha-D-mannosyl-(1-6)-2-O-[(2-aminoethyl)phosphoryl]-alpha-D-mannosyl-(1-4)-alpha-D-glucosaminyl}-O-acyl-1-phosphatidyl-1D-myo-inositol <-> 6-[6-(2-aminoethylphosphoryl)-alpha-mannosyl-(1-6)-2-(2-aminoethylphosphoryl)-alpha-mannosyl-(1-6)-alpha-2-(2-aminoethylphosphoryl)mannosyl-(1-4)-alpha-glucosaminyl]-O-acyl-1-phosphatidyl-1D-myo-inositol + diglyceride | endoplasmic reticulum | - | COBRAProtein404 or COBRAProtein405 | -
GPI-anchor assembly, step 6 | 6-O-[alpha-D-mannosyl-(1-4)-alpha-D-glucosaminyl]-O-acyl-1-phosphatidyl-1D-myo-inositol + phosphatidylethanolamine <-> 6-O-{2-O-[(2-aminoethyl)phosphoryl]-alpha-D-mannosyl-(1-4)-alpha-D-glucosaminyl}-O-acyl-1-phosphatidyl-1D-myo-inositol + diglyceride | endoplasmic reticulum | 2.-.-.- | COBRAProtein401 | -
Boundary reactions, endoplasmic reticulum, leaves the system: 6-[6-(2-aminoethylphosphoryl)-alpha-mannosyl-(1-6)-2-(2-aminoethylphosphoryl)-alpha-mannosyl-(1-6)-alpha-2-(2-aminoethylphosphoryl)mannosyl-(1-4)-alpha-glucosaminyl]-O-acyl-1-phosphatidyl-1D-myo-inositol.

Genes: COBRAProtein101, YALI1_E25932g, COBRAProtein399, COBRAProtein400, COBRAProtein401, COBRAProtein402, COBRAProtein403, COBRAProtein404, COBRAProtein405

Subsystem: Glycosylphosphatidylinositol (GPI)-anchor biosynthesis